Pathway: Degradation of aromatic compounds - Paraburkholderia kururiensis
KEGG pathway phun01220
Organism: Paraburkholderia kururiensis (Prokaryotes > Bacteria > Betaproteobacteria > Paraburkholderia)
Derived from the reference map by orthology, which does not show that the pathway is active here.
Only part of this genome's gene assignments is listed here.
Class: Pathway map

Trans-cinnamate degradation, trans-cinnamate => acetyl-CoA (module M00545, complete in this genome):
Step 1: trans-Cinnamate => cis-3-(3-Carboxyethenyl)-3,5-cyclohexadiene-1,2-diol. trans-Cinnamate + Oxygen + NADH + H+ <=> cis-3-(3-Carboxyethenyl)-3,5-cyclohexadiene-1,2-diol + NAD+ (R06783, EC 1.14.12.19). Catalysed by 3-phenylpropionate/trans-cinnamate dioxygenase ferredoxin reductase component: hcaD (U0042_13190); 3-phenylpropionate/trans-cinnamate dioxygenase subunit alpha: hcaE (U0042_13210); 3-phenylpropionate/trans-cinnamate dioxygenase subunit beta: hcaF (U0042_13205); 3-phenylpropionate/trans-cinnamate dioxygenase ferredoxin component: nirD (U0042_02915), hcaC (U0042_13200).
Step 2: cis-3-(3-Carboxyethenyl)-3,5-cyclohexadiene-1,2-diol => trans-2,3-Dihydroxycinnamate. cis-3-(3-Carboxyethenyl)-3,5-cyclohexadiene-1,2-diol + NAD+ <=> trans-2,3-Dihydroxycinnamate + NADH + H+ (R06785, EC 1.3.1.87). Catalysed by 2,3-dihydroxy-2,3-dihydrophenylpropionate dehydrogenase: hcaB (U0042_13195).
Step 3: From the substrate of step 1: trans-Cinnamate => trans-3-Hydroxycinnamate. Reaction R06781.
Step 4: trans-3-Hydroxycinnamate => trans-2,3-Dihydroxycinnamate. Reaction R06787.
Step 5: trans-2,3-Dihydroxycinnamate => 2-Hydroxy-6-ketononatrienedioate. trans-2,3-Dihydroxycinnamate + Oxygen <=> 2-Hydroxy-6-ketononatrienedioate (R06788, EC 1.13.11.16). Catalysed by 2,3-dihydroxyphenylpropionate 1,2-dioxygenase: U0042_13240.
Step 6: 2-Hydroxy-6-ketononatrienedioate => 2-Hydroxy-2,4-pentadienoate. Reaction R06789.
Step 7: 2-Hydroxy-2,4-pentadienoate => 4-Hydroxy-2-oxopentanoate. 2-Hydroxy-2,4-pentadienoate + H2O <=> 4-Hydroxy-2-oxopentanoate (R02601, EC 4.2.1.80). Catalysed by 2-keto-4-pentenoate hydratase: mhpD (U0042_13235); 2-oxopent-4-enoate/cis-2-oxohex-4-enoate hydratase: dmpE (U0042_26770).
Step 8: 4-Hydroxy-2-oxopentanoate => Acetaldehyde. Acetaldehyde + Pyruvate <=> 4-Hydroxy-2-oxopentanoate (R00750, EC 4.1.3.39). Catalysed by 4-hydroxy 2-oxovalerate aldolase: dmpG (U0042_13225); 4-hydroxy-2-oxovalerate/4-hydroxy-2-oxohexanoate aldolase: dmpG (U0042_26780).
Step 9: Acetaldehyde => Acetyl-CoA. Acetaldehyde + CoA + NAD+ <=> Acetyl-CoA + NADH + H+ (R00228, EC 1.2.1.10). Catalysed by acetaldehyde dehydrogenase: U0042_13230; acetaldehyde/propanal dehydrogenase: U0042_26775.

Catechol meta-cleavage, catechol => acetyl-CoA / 4-methylcatechol => propanoyl-CoA (module M00569, partly present):
Step 1: Catechol => 2-Hydroxymuconate semialdehyde. Reaction R00816.
Step 2: 2-Hydroxymuconate semialdehyde => 2-Hydroxymuconate. 2-Hydroxymuconate semialdehyde + NAD+ + H2O <=> 2-Hydroxymuconate + NADH + H+ (R02762, EC 1.2.1.85). Catalysed by aminomuconate-semialdehyde/2-hydroxymuconate-6-semialdehyde dehydrogenase: U0042_01165.
Step 3: 2-Hydroxymuconate => gamma-Oxalocrotonate. Reaction R03966.
Step 4: gamma-Oxalocrotonate => 2-Hydroxy-2,4-pentadienoate. gamma-Oxalocrotonate <=> 2-Hydroxy-2,4-pentadienoate + CO2 (R02602, EC 4.1.1.77). Catalysed by 2-oxo-3-hexenedioate decarboxylase: dmpH (U0042_26785).
Alternative to steps 2-4: 2-Hydroxymuconate semialdehyde => 2-Hydroxy-2,4-pentadienoate. 2-Hydroxy-2,4-pentadienoate + Formate <=> 2-Hydroxymuconate semialdehyde + H2O (R02604, EC 3.7.1.9). Catalysed by 2-hydroxymuconate-semialdehyde hydrolase: U0042_26795.
Step 5: 2-Hydroxy-2,4-pentadienoate => 4-Hydroxy-2-oxopentanoate. Reaction R02601 (mhpD, dmpE), as in step 7 of module M00545.
Step 6: 4-Hydroxy-2-oxopentanoate => Pyruvate + Acetaldehyde. Reaction R00750 (dmpG), as in step 8 of module M00545.
Step 7: Acetaldehyde => Acetyl-CoA. Reaction R00228 (U0042_13230, U0042_26775), as in step 9 of module M00545.
Step 8: New starting compound: 4-Methylcatechol => 2-Hydroxy-5-methyl-cis,cis-muconic semialdehyde. Reaction R05295.
Step 9: 2-Hydroxy-5-methyl-cis,cis-muconic semialdehyde => 2-Hydroxy-5-methyl-cis,cis-muconate. 2-Hydroxy-5-methyl-cis,cis-muconic semialdehyde + NAD+ + H2O <=> 2-Hydroxy-5-methyl-cis,cis-muconate + NADH + H+ (R05353, EC 1.2.1.85). Catalysed by aminomuconate-semialdehyde/2-hydroxymuconate-6-semialdehyde dehydrogenase: U0042_01165.
Step 10: 2-Hydroxy-5-methyl-cis,cis-muconate => 2-Oxo-5-methyl-cis-muconate. Reaction R05389.
Step 11: 2-Oxo-5-methyl-cis-muconate => 2-Hydroxy-cis-hex-2,4-dienoate. 2-Oxo-5-methyl-cis-muconate <=> 2-Hydroxy-cis-hex-2,4-dienoate + CO2 (R05374, EC 4.1.1.77). Catalysed by 2-oxo-3-hexenedioate decarboxylase: dmpH.
Alternative to steps 9-11: 2-Hydroxy-5-methyl-cis,cis-muconic semialdehyde => 2-Hydroxy-cis-hex-2,4-dienoate. 2-Hydroxy-5-methyl-cis,cis-muconic semialdehyde + H2O <=> Formate + 2-Hydroxy-cis-hex-2,4-dienoate (R05865, EC 3.7.1.9). Catalysed by 2-hydroxymuconate-semialdehyde hydrolase: U0042_26795.
Step 12: 2-Hydroxy-cis-hex-2,4-dienoate => 4-Hydroxy-2-oxohexanoic acid. 2-Hydroxy-cis-hex-2,4-dienoate + H2O <=> 4-Hydroxy-2-oxohexanoic acid (R05864, EC 4.2.1.132). Catalysed by 2-oxopent-4-enoate/cis-2-oxohex-4-enoate hydratase: dmpE.
Step 13: 4-Hydroxy-2-oxohexanoic acid => Pyruvate + Propanal. Propanal + Pyruvate <=> 4-Hydroxy-2-oxohexanoic acid (R05298, EC 4.1.3.43). Catalysed by 4-hydroxy-2-oxovalerate/4-hydroxy-2-oxohexanoate aldolase: dmpG.
Step 14: Propanal => Propanoyl-CoA. Propanal + NAD+ + CoA <=> Propanoyl-CoA + NADH + H+ (R09097, EC 1.2.1.87). Catalysed by acetaldehyde/propanal dehydrogenase: U0042_26775.

Further reactions:
2-Oxo-2,3-dihydrofuran-5-acetate => 3-Oxoadipate. 2-Oxo-2,3-dihydrofuran-5-acetate + H2O <=> 3-Oxoadipate (R02991, EC 3.1.1.24). Catalysed by 3-oxoadipate enol-lactonase: pcaD (U0042_01810), pcaD (U0042_20535).
Benzene => Phenol. Benzene + Oxygen + NADH + H+ <=> Phenol + NAD+ + H2O (R10042, EC 1.14.13.244). Catalysed by phenol/toluene 2-monooxygenase (NADH) P0/A0: U0042_26725.
Phenol => Catechol. Phenol + Oxygen + NADH + H+ <=> Catechol + NAD+ + H2O (R10043, EC 1.14.13.244). Catalysed by phenol/toluene 2-monooxygenase (NADH) P0/A0: U0042_26725.
3,4-Dihydroxybenzoate => 3-Carboxy-cis,cis-muconate. 3,4-Dihydroxybenzoate + Oxygen <=> 3-Carboxy-cis,cis-muconate (R01631, EC 1.13.11.3). Catalysed by protocatechuate 3,4-dioxygenase, alpha subunit: pcaG (U0042_29220); protocatechuate 3,4-dioxygenase, beta subunit: pcaH (U0042_29215).
3-Carboxy-cis,cis-muconate => 2-Carboxy-2,5-dihydro-5-oxofuran-2-acetate. 2-Carboxy-2,5-dihydro-5-oxofuran-2-acetate <=> 3-Carboxy-cis,cis-muconate (R03307, EC 5.5.1.2). Catalysed by 3-carboxy-cis,cis-muconate cycloisomerase: U0042_01815.
4-Hydroxybenzoate => 3,4-Dihydroxybenzoate. 4-Hydroxybenzoate + Oxygen + NADPH + H+ <=> 3,4-Dihydroxybenzoate + NADP+ + H2O (R01298, EC 1.14.13.2). Catalysed by p-hydroxybenzoate 3-monooxygenase: pobA (U0042_01830).
Toluene => o-Cresol. Toluene + Oxygen + NADH + H+ <=> o-Cresol + NAD+ + H2O (R03560, EC 1.14.13.243). Catalysed by phenol/toluene 2-monooxygenase (NADH) P0/A0: U0042_26725.
o-Cresol => 2,3-Dihydroxytoluene. o-Cresol + Oxygen + NADH + H+ <=> 2,3-Dihydroxytoluene + NAD+ + H2O (R03608, EC 1.14.13.243). Catalysed by phenol/toluene 2-monooxygenase (NADH) P0/A0: U0042_26725.
2-Hydroxy-6-oxoocta-2,4,7-trienoate => Acrylic acid + 2-Hydroxy-2,4-pentadienoate. 2-Hydroxy-6-oxoocta-2,4,7-trienoate + H2O <=> 2-Hydroxy-2,4-pentadienoate + Acrylic acid (R05362, EC 3.7.1.9). Catalysed by 2-hydroxymuconate-semialdehyde hydrolase: U0042_26795.
3-(2,3-Dihydroxyphenyl)propanoate => 2-Hydroxy-6-oxonona-2,4-diene-1,9-dioate. 3-(2,3-Dihydroxyphenyl)propanoate + Oxygen <=> 2-Hydroxy-6-oxonona-2,4-diene-1,9-dioate (R04376, EC 1.13.11.16). Catalysed by 2,3-dihydroxyphenylpropionate 1,2-dioxygenase: U0042_13240.
Phenylpropanoate => cis-3-(Carboxy-ethyl)-3,5-cyclo-hexadiene-1,2-diol. Phenylpropanoate + Oxygen + NADH + H+ <=> cis-3-(Carboxy-ethyl)-3,5-cyclo-hexadiene-1,2-diol + NAD+ (R06782, EC 1.14.12.19). Catalysed by 3-phenylpropionate/trans-cinnamate dioxygenase ferredoxin reductase component: hcaD; 3-phenylpropionate/trans-cinnamate dioxygenase subunit alpha: hcaE; 3-phenylpropionate/trans-cinnamate dioxygenase subunit beta: hcaF; 3-phenylpropionate/trans-cinnamate dioxygenase ferredoxin component: nirD, hcaC.
cis-3-(Carboxy-ethyl)-3,5-cyclo-hexadiene-1,2-diol => 3-(2,3-Dihydroxyphenyl)propanoate. cis-3-(Carboxy-ethyl)-3,5-cyclo-hexadiene-1,2-diol + NAD+ <=> 3-(2,3-Dihydroxyphenyl)propanoate + NADH + H+ (R06784, EC 1.3.1.87). Catalysed by 2,3-dihydroxy-2,3-dihydrophenylpropionate dehydrogenase: hcaB.
1-Hydroxymethylnaphthalene => 1-Naphthaldehyde. 1-Hydroxymethylnaphthalene + NAD+ <=> 1-Naphthaldehyde + NADH + H+ (R06917, EC 1.1.1.1). Catalysed by S-(hydroxymethyl)glutathione dehydrogenase / alcohol dehydrogenase: U0042_21835.
(2-Naphthyl)methanol => 2-Naphthaldehyde. (2-Naphthyl)methanol + NAD+ <=> 2-Naphthaldehyde + NADH + H+ (R06927, EC 1.1.1.1). Catalysed by S-(hydroxymethyl)glutathione dehydrogenase / alcohol dehydrogenase: U0042_21835.

Modules complete in this genome:
Trans-cinnamate degradation, trans-cinnamate => acetyl-CoA (M00545)
